Model Exported from COBRA Toolbox (emilpaulitz/PCM): MetaCyc:gluconeogenesis I
Organism: an organism or community that the file does not name
30 reactions and 15 genes.

- H2O, water + Adenosine 5-triphosphate + Pyruvate + 0.447799 prot_standard → Adenosine 5-monophosphate + Orthophosphate + Phosphoenolpyruvate + 2 H+, proton in the chloroplast. ATP:pyruvate,water phosphotransferase (EC 2.7.9.2), no gene assigned. Rhea 11364, 11365; KEGG R00199; MetaNetX MNXR103140. Evidence and GPR from Uniprot or BRENDA
- H2O, water + Phosphoenolpyruvate + 0.349452 prot_G00057 → 2-Phosphoglycerate in the chloroplast. 2-phospho-D-glycerate hydro-lyase (phosphoenolpyruvate-forming) (reversible) (EC 4.2.1.11), encoded by ATTsu_0_1G66510. Rhea 10164, 10165; KEGG R00658; MetaNetX MNXR97932.
- 2-Phosphoglycerate + 0.0517645 prot_G00057 → H2O, water + Phosphoenolpyruvate in the chloroplast. 2-phospho-D-glycerate hydro-lyase (phosphoenolpyruvate-forming) (EC 4.2.1.11), encoded by ATTsu_0_1G66510. Rhea 10164, 10165; KEGG R00658; MetaNetX MNXR97932.
- H2O, water + Fructose 1,6-bisphosphate + 4.18033 prot_G00821 → Orthophosphate + 2 H+, proton + D-Fructose 6-phosphate in the chloroplast. D-Fructose-1,6-bisphosphate 1-phosphohydrolase (EC 3.1.3.11), encoded by ATTsu_0_3G49730. Rhea 11064, 11065; KEGG R00762; MetaNetX MNXR147046.
- NADH + Oxaloacetate + H+, proton + 0.00214358 prot_G00916 → Malate + NAD+ in the chloroplast. (S)-malate:NAD+ oxidoreductase (reversible) (EC 1.1.1.37), encoded by ATTsu_0_3G43410. Rhea 21432, 21433; KEGG R00342; MetaNetX MNXR101439.
- Malate + NAD+ + 0.447799 prot_standard → NADH + Pyruvate + CO2, carbon dioxide in the chloroplast. (S)-malate:NAD+ oxidoreductase (decarboxylating) (EC 1.1.1.38, 1.1.1.39), no gene assigned. Rhea 12653, 12654; KEGG R00214; MetaNetX MNXR101446. Imported from aragem model, gpr from Uniprot
- NADP+ + Malate + 0.00354205 prot_G00175 → NADPH + Pyruvate + CO2, carbon dioxide in the chloroplast. (S)-Malate:NADP+ oxidoreductase(oxaloacetate-decarboxylating) (EC 1.1.1.40), encoded by ATTsu_0_1G71890. Rhea 18253, 18254; KEGG R00216; MetaNetX MNXR101443.
- Malate + NAD+ + 0.0020638 prot_G00916 → NADH + Oxaloacetate + H+, proton in the chloroplast. (S)-malate:NAD+ oxidoreductase (EC 1.1.1.37), encoded by ATTsu_0_3G43410. Rhea 21432, 21433; KEGG R00342; MetaNetX MNXR101439.
- NADH + H+, proton + 3-Phospho-D-glyceroyl phosphate + 0.140667 prot_G00037 → Orthophosphate + Glyceraldehyde 3-phosphate + NAD+ in the chloroplast. D-glyceraldehyde-3-phosphate:NAD+ oxidoreductase (phosphorylating) (reversible) (EC 1.2.1.12, 1.2.1.59), encoded by ATTsu_0_1G25060. Rhea 10300, 10301; KEGG R01061; MetaNetX MNXR191943.
- Glyceraldehyde 3-phosphate + 0.00227774 prot_G00432 → glycerone phosphate in the chloroplast. D-glyceraldehyde-3-phosphate aldose-ketose-isomerase (EC 5.3.1.1), encoded by ATTsu_0_2G21050. Rhea 18585, 18586; KEGG R01015; MetaNetX MNXR146574.
- glycerone phosphate + 0.00711163 prot_G00432 → Glyceraldehyde 3-phosphate in the chloroplast. D-glyceraldehyde-3-phosphate aldose-ketose-isomerase (reversible) (EC 5.3.1.1), encoded by ATTsu_0_2G21050. Rhea 18585, 18586; KEGG R01015; MetaNetX MNXR146574.
- Orthophosphate + Glyceraldehyde 3-phosphate + NAD+ + 0.0862292 prot_G00037 → NADH + H+, proton + 3-Phospho-D-glyceroyl phosphate in the chloroplast. D-glyceraldehyde-3-phosphate:NAD+ oxidoreductase (phosphorylating) (EC 1.2.1.12, 1.2.1.59), encoded by ATTsu_0_1G25060. Rhea 10300, 10301; KEGG R01061; MetaNetX MNXR191943.
- NADH + H+, proton + 3-Phospho-D-glyceroyl phosphate + 0.140373 prot_G00100 → Orthophosphate + Glyceraldehyde 3-phosphate + NAD+ in the chloroplast. D-glyceraldehyde-3-phosphate:NAD+ oxidoreductase (phosphorylating) (reversible) (EC 1.2.1.12, 1.2.1.59), encoded by ATTsu_0_1G71670. Rhea 10300, 10301; KEGG R01061; MetaNetX MNXR191943.
- Orthophosphate + Glyceraldehyde 3-phosphate + NAD+ + 0.0860486 prot_G00100 → NADH + H+, proton + 3-Phospho-D-glyceroyl phosphate in the chloroplast. D-glyceraldehyde-3-phosphate:NAD+ oxidoreductase (phosphorylating) (EC 1.2.1.12, 1.2.1.59), encoded by ATTsu_0_1G71670. Rhea 10300, 10301; KEGG R01061; MetaNetX MNXR191943.
- 4 H+, proton + glycerone phosphate + Glyceraldehyde 3-phosphate + 1.22417 prot_G00497 → Fructose 1,6-bisphosphate in the chloroplast. D-fructose-1,6-bisphosphate D-glyceraldehyde-3-phosphate-lyase (glycerone-phosphate-forming) (reversible) (EC 4.1.2.13), encoded by ATTsu_0_2G10150. Rhea 14729, 14730; KEGG R01068; MetaNetX MNXR153519.
- Fructose 1,6-bisphosphate + 0.151835 prot_G00497 → 4 H+, proton + glycerone phosphate + Glyceraldehyde 3-phosphate in the chloroplast. D-fructose-1,6-bisphosphate D-glyceraldehyde-3-phosphate-lyase (glycerone-phosphate-forming) (EC 4.1.2.13), encoded by ATTsu_0_2G10150. Rhea 14729, 14730; KEGG R01068; MetaNetX MNXR153519.
- 4 H+, proton + glycerone phosphate + Glyceraldehyde 3-phosphate + 1.24014 prot_G00603 → Fructose 1,6-bisphosphate in the chloroplast. D-fructose-1,6-bisphosphate D-glyceraldehyde-3-phosphate-lyase (glycerone-phosphate-forming) (reversible) (EC 4.1.2.13), encoded by ATTsu_0_2G21220. Rhea 14729, 14730; KEGG R01068; MetaNetX MNXR153519.
- Fructose 1,6-bisphosphate + 0.153816 prot_G00603 → 4 H+, proton + glycerone phosphate + Glyceraldehyde 3-phosphate in the chloroplast. D-fructose-1,6-bisphosphate D-glyceraldehyde-3-phosphate-lyase (glycerone-phosphate-forming) (EC 4.1.2.13), encoded by ATTsu_0_2G21220. Rhea 14729, 14730; KEGG R01068; MetaNetX MNXR153519.
- 4 H+, proton + glycerone phosphate + Glyceraldehyde 3-phosphate + 1.24274 prot_G01191 → Fructose 1,6-bisphosphate in the chloroplast. D-fructose-1,6-bisphosphate D-glyceraldehyde-3-phosphate-lyase (glycerone-phosphate-forming) (reversible) (EC 4.1.2.13), encoded by ATTsu_0_4G46170. Rhea 14729, 14730; KEGG R01068; MetaNetX MNXR153519.
- Fructose 1,6-bisphosphate + 0.154139 prot_G01191 → 4 H+, proton + glycerone phosphate + Glyceraldehyde 3-phosphate in the chloroplast. D-fructose-1,6-bisphosphate D-glyceraldehyde-3-phosphate-lyase (glycerone-phosphate-forming) (EC 4.1.2.13), encoded by ATTsu_0_4G46170. Rhea 14729, 14730; KEGG R01068; MetaNetX MNXR153519.
- Adenosine 5-diphosphate + 3-Phospho-D-glyceroyl phosphate + 0.00435667 prot_G00015 → Adenosine 5-triphosphate + 3-Phosphoglycerate in the chloroplast. ATP:3-phospho-D-glycerate 1-phosphotransferase (reversible) (EC 2.7.2.3), encoded by ATTsu_0_1G51550. Rhea 14801, 14802; KEGG R01512; MetaNetX MNXR191159.
- Adenosine 5-triphosphate + 3-Phosphoglycerate + 0.135432 prot_G00015 → Adenosine 5-diphosphate + 3-Phospho-D-glyceroyl phosphate in the chloroplast. ATP:3-phospho-D-glycerate 1-phosphotransferase (EC 2.7.2.3), encoded by ATTsu_0_1G51550. Rhea 14801, 14802; KEGG R01512; MetaNetX MNXR191159.
- Adenosine 5-diphosphate + 3-Phospho-D-glyceroyl phosphate + 0.00436922 prot_G00713 → Adenosine 5-triphosphate + 3-Phosphoglycerate in the chloroplast. ATP:3-phospho-D-glycerate 1-phosphotransferase (reversible) (EC 2.7.2.3), encoded by ATTsu_0_3G21660. Rhea 14801, 14802; KEGG R01512; MetaNetX MNXR191159.
- Adenosine 5-triphosphate + 3-Phosphoglycerate + 0.135823 prot_G00713 → Adenosine 5-diphosphate + 3-Phospho-D-glyceroyl phosphate in the chloroplast. ATP:3-phospho-D-glycerate 1-phosphotransferase (EC 2.7.2.3), encoded by ATTsu_0_3G21660. Rhea 14801, 14802; KEGG R01512; MetaNetX MNXR191159.
- 3-Phosphoglycerate + 0.0163941 prot_G00190 → 2-Phosphoglycerate in the chloroplast. D-phosphoglycerate 2,3-phosphomutase (reversible) (EC 5.4.2.11, 5.4.2.12), encoded by ATTsu_0_1G30560. Rhea 15901, 15902; KEGG R01518; MetaNetX MNXR102547.
- 2-Phosphoglycerate + 0.00271528 prot_G00190 → 3-Phosphoglycerate in the chloroplast. D-phosphoglycerate 2,3-phosphomutase (EC 5.4.2.11, 5.4.2.12), encoded by ATTsu_0_1G30560. Rhea 15901, 15902; KEGG R01518; MetaNetX MNXR102547.
- 3-Phosphoglycerate + 0.016358 prot_G00036 → 2-Phosphoglycerate in the chloroplast. D-phosphoglycerate 2,3-phosphomutase (reversible) (EC 5.4.2.11, 5.4.2.12), encoded by ATTsu_0_1G70280. Rhea 15901, 15902; KEGG R01518; MetaNetX MNXR102547.
- 2-Phosphoglycerate + 0.00270929 prot_G00036 → 3-Phosphoglycerate in the chloroplast. D-phosphoglycerate 2,3-phosphomutase (EC 5.4.2.11, 5.4.2.12), encoded by ATTsu_0_1G70280. Rhea 15901, 15902; KEGG R01518; MetaNetX MNXR102547.
- D-Fructose 6-phosphate + 0.0239154 prot_G01162 → alpha-D-Glucose 6-phosphate in the chloroplast. alpha-D-Glucose 6-phosphate ketol-isomerase (reversible) (EC 5.3.1.9), encoded by ATTsu_0_4G31750. Rhea 11816, 11817; KEGG R02740; MetaNetX MNXR197739.
- alpha-D-Glucose 6-phosphate + 0.00466817 prot_G01162 → D-Fructose 6-phosphate in the chloroplast. alpha-D-Glucose 6-phosphate ketol-isomerase (EC 5.3.1.9), encoded by ATTsu_0_4G31750. Rhea 11816, 11817; KEGG R02740; MetaNetX MNXR197739.